One subsystem of AGORA2 Escherichia coli MS 187 1, a genome-scale metabolic model of Escherichia coli MS 187 1, version 2.01: 4 reactions and 8 genes.

1. Diphosphomevalonate Decarboxylase, Cytosol
   (R)-5-Diphosphomevalonate + ATP → ADP + CO2 + Isopentenyl diphosphate + phosphate  (cytosol)
   Genes: WP_000137657.1

2. Isopentenyl-Diphosphate D-Isomerase, EC 5.3.3.2
   Isopentenyl diphosphate ⇌ Dimethylallyl diphosphate  (cytosol)
   Genes: WP_001192790.1 or HMPREF9550_RS17640

3. (2E,6E)-farnesyl-diphosphate diphosphate-lyase(alpha-farnesene-forming)
   Farnesyl diphosphate ⇌ alpha-Farnesene + Diphosphate  (cytosol)
   Genes: WP_001297933.1 or HMPREF9550_RS16260

4. Mevalonate Kinase (ATP) Cytosol
   ATP + (R)-mevalonate → (R)-5-phosphonatomevalonate(3-) + ADP + H+  (cytosol)
   Genes: HMPREF9550_RS16160 or WP_001219309.1 or HMPREF9550_RS22005

Genes: WP_000137657.1, WP_001297933.1, HMPREF9550_RS16260, WP_001192790.1, HMPREF9550_RS17640, HMPREF9550_RS16160, WP_001219309.1, HMPREF9550_RS22005

Subsystem: Squalene and cholesterol synthesis